A KEGG organism pathway
Organism: Aeromonas hydrophila AL06-06 (Prokaryotes > Bacteria > other Gammaproteobacteria > Aeromonas)
The steps and any description are KEGG's general ones. This genome's genes are matched to them by orthology.
Only part of this genome's gene assignments is listed here.

Reaction sequence 1
1. D-Galactose <=> alpha-D-Galactose (R10619, EC 5.1.3.3). Catalysed by aldose 1-epimerase: RY45_21410.
2. alpha-D-Galactose => alpha-D-Galactose 1-phosphate. ATP + alpha-D-Galactose <=> ADP + alpha-D-Galactose 1-phosphate (R01092, EC 2.7.1.6). Catalysed by galactokinase: RY45_21405.
3. alpha-D-Galactose 1-phosphate + UDP-glucose <=> UDP-alpha-D-galactose + D-Glucose 1-phosphate. UDP-glucose + alpha-D-Galactose 1-phosphate <=> D-Glucose 1-phosphate + UDP-alpha-D-galactose (R00955, EC 2.7.7.12). Catalysed by UDPglucose--hexose-1-phosphate uridylyltransferase: RY45_21400.
4. UDP-alpha-D-galactose <=> UDP-glucose. UDP-glucose <=> UDP-alpha-D-galactose (R00291, EC 5.1.3.2). Catalysed by UDP-glucose 4-epimerase: RY45_05940, RY45_21395.

Further reactions
  D-Tagatose 6-phosphate <=> D-Tagatose 1,6-bisphosphate. D-Tagatose 6-phosphate + ATP <=> D-Tagatose 1,6-bisphosphate + ADP (R03236, EC 2.7.1.11). Catalysed by 6-phosphofructokinase 1: RY45_10950.
  D-Tagatose 1,6-bisphosphate <=> Glycerone phosphate + D-Glyceraldehyde 3-phosphate (R01069, EC 4.1.2.40). Catalysed by tagatose 1,6-diphosphate aldolase GatY/KbaY: kbaY (RY45_04525).
  D-Tagatose 6-phosphate <=> D-Tagatose 1,6-bisphosphate. CTP + D-Tagatose 6-phosphate <=> CDP + D-Tagatose 1,6-bisphosphate (R03237, EC 2.7.1.11). Catalysed by 6-phosphofructokinase 1: RY45_10950.
  D-Tagatose 6-phosphate <=> D-Tagatose 1,6-bisphosphate. UTP + D-Tagatose 6-phosphate <=> UDP + D-Tagatose 1,6-bisphosphate (R03238, EC 2.7.1.11). Catalysed by 6-phosphofructokinase 1: RY45_10950.
  D-Tagatose 6-phosphate <=> D-Tagatose 1,6-bisphosphate. ITP + D-Tagatose 6-phosphate <=> IDP + D-Tagatose 1,6-bisphosphate (R03239, EC 2.7.1.11). Catalysed by 6-phosphofructokinase 1: RY45_10950.
  D-Galactose <=> D-Tagatose (R13545, EC 5.3.1.4). Catalysed by L-arabinose isomerase: RY45_10200.
  Lactose => alpha-D-Glucose + D-Galactose. Lactose + H2O <=> alpha-D-Glucose + D-Galactose (R01678, EC 3.2.1.23). Catalysed by beta-galactosidase: lacZ (RY45_21385); evolved beta-galactosidase subunit alpha: ebgA (RY45_01310); evolved beta-galactosidase subunit beta: ebgC (RY45_01315).
  alpha-D-Glucose <=> alpha-D-Glucose 6-phosphate. ATP + alpha-D-Glucose <=> ADP + alpha-D-Glucose 6-phosphate (R01786, EC 2.7.1.2). Catalysed by glucokinase: glk (RY45_07160).
  Galactan => D-Galactose. Galactan + H2O <=> D-Galactose + Galactan (R01105, EC 3.2.1.23). Catalysed by beta-galactosidase: lacZ.
  alpha-D-Galactosyl-(1->3)-1D-myo-inositol <=> D-Galactose + myo-Inositol. alpha-D-Galactosyl-(1->3)-1D-myo-inositol + H2O <=> myo-Inositol + D-Galactose (R01194, EC 3.2.1.22). Catalysed by alpha-galactosidase: RY45_10185.
  Raffinose => Sucrose. Raffinose + H2O <=> D-Galactose + Sucrose (R01103, EC 3.2.1.22). Catalysed by alpha-galactosidase: RY45_10185.
  Sucrose => D-Glucose + D-Fructose. Sucrose + H2O <=> D-Fructose + D-Glucose (R00801, EC 3.2.1.20). Catalysed by alpha-glucosidase: RY45_21625.
  Melibiose => D-Galactose + D-Glucose. Melibiose + H2O <=> D-Galactose + D-Glucose (R01101, EC 3.2.1.22). Catalysed by alpha-galactosidase: RY45_10185.
  Stachyose => D-Galactose + Raffinose. Stachyose + H2O <=> Raffinose + D-Galactose (R03634, EC 3.2.1.22). Catalysed by alpha-galactosidase: RY45_10185.
  D-Gal alpha 1->6D-Gal alpha 1->6D-Glucose => Melibiose + D-Galactose. D-Gal alpha 1->6D-Gal alpha 1->6D-Glucose + H2O <=> D-Galactose + Melibiose (R05549, EC 3.2.1.22). Catalysed by alpha-galactosidase: RY45_10185.
  D-Glucose 1-phosphate <=> UDP-glucose. UTP + D-Glucose 1-phosphate <=> Diphosphate + UDP-glucose (R00289, EC 2.7.7.9). Catalysed by UTP--glucose-1-phosphate uridylyltransferase: RY45_17990.
  D-Glucose 1-phosphate <=> alpha-D-Glucose 6-phosphate (R00959, EC 5.4.2.2). Catalysed by phosphoglucomutase: RY45_08355.
  3-beta-D-Galactosyl-sn-glycerol <=> Glycerol + D-Galactose. 3-beta-D-Galactosyl-sn-glycerol + H2O <=> D-Galactose + Glycerol (R01104, EC 3.2.1.22). Catalysed by alpha-galactosidase: RY45_10185.
  Epimelibiose <=> D-Mannose + D-Galactose. Epimelibiose + H2O <=> D-Mannose + D-Galactose (R01329, EC 3.2.1.22). Catalysed by alpha-galactosidase: RY45_10185.
  Melibiitol <=> D-Sorbitol + D-Galactose. Melibiitol + H2O <=> D-Sorbitol + D-Galactose (R02926, EC 3.2.1.22). Catalysed by alpha-galactosidase: RY45_10185.
  N-Acetyl-D-galactosamine => N-Acetyl-D-galactosamine 6-phosphate. N-Acetyl-D-galactosamine + Protein N(pi)-phospho-L-histidine <=> N-Acetyl-D-galactosamine 6-phosphate + Protein histidine (R08366, EC 2.7.1.-). Catalysed by N-acetylgalactosamine PTS system EIIA component: RY45_04535.
  D-Galactosamine => D-Galactosamine 6-phosphate. D-Galactosamine + Protein N(pi)-phospho-L-histidine <=> D-Galactosamine 6-phosphate + Protein histidine (R08367, EC 2.7.1.-). Catalysed by N-acetylgalactosamine PTS system EIIA component: RY45_04535.

This pathway is Galactose metabolism - Aeromonas hydrophila AL06-06.
KEGG pathway ahh00052
Class: Metabolism > Carbohydrate metabolism

Modules complete in this genome
  Galactose degradation, Leloir pathway, galactose => alpha-D-glucose-1P (M00632)
  UDP-Gal biosynthesis, Gal => UDP-Gal (M00554)
